One subsystem of iAN840m (opencobra/m_model_collection), a genome-scale metabolic model of an organism or community that the file does not name: 9 reactions and 8 genes.
The model file names no subsystems; reactions are grouped by the subsystem or pathway that their identifiers have in BiGG, VMH, KEGG or MetaCyc, so a group may be only a fragment of its pathway.

- L Glutamine + 5 5 phospho 1 deoxyribulos 1 ylamino methylideneamino 1 5 phosphoribosyl imidazole 4 carboxamide => L Glutamate + H_H + D erythro 1 Imidazol 4 yl glycerol 3 phosphate + 5 Amino 1 5 Phospho D ribosyl imidazole 4 carboxamide in the cytosol. Imidazole glycerol 3 phosphate synthase (EC 2.4.2.-, 4.1.3.-, 4.3.2.), encoded by hisF and hisH.
- D erythro 1 Imidazol 4 yl glycerol 3 phosphate => H2O_H2O + 3 Imidazol 4 yl 2 oxopropyl phosphate in the cytosol. imidazoleglycerol phosphate dehydratase (EC 4.2.1.19), encoded by hisB1.
- H2O_H2O + 2 Nicotinamide adenine dinucleotide + L Histidinol => 3 H_H + 2 Nicotinamide adenine dinucleotide reduced + L Histidine in the cytosol. histidinol_dehydrogenase (EC 1.1.1.23), encoded by hisD.
- alpha D Ribose 5 phosphate + ATP_C10H12N5O13P3 <=> 5 Phospho alpha D ribose 1 diphosphate + H_H + AMP_C10H12N5O7P in the cytosol. phosphoribosylpyrophosphate_synthetase (EC 2.7.6.1), encoded by prsA.
- 5 Phospho alpha D ribose 1 diphosphate + ATP_C10H12N5O13P3 => Diphosphate_HO7P2 + 1 5 Phosphoribosyl ATP in the cytosol. ATP_phosphoribosyltransferase (EC 2.4.2.17), encoded by hisG.
- H2O_H2O + 1 5 Phosphoribosyl ATP => Diphosphate_HO7P2 + H_H + 1 5 Phosphoribosyl AMP in the cytosol. phosphoribosyl ATP pyrophosphatase (EC 3.6.1.31), encoded by hisI.
- H2O_H2O + 1 5 Phosphoribosyl AMP => 1 5 Phosphoribosyl 5 5 phosphoribosylamino methylideneaminoimidazole 4 carboxamide in the cytosol. phosphoribosyl AMP cyclohydrolase (EC 3.5.4.19), encoded by hisI.
- H2O_H2O + L Histidinol phosphate => Phosphate_HO4P + L Histidinol in the cytosol. histidinol_phosphatase (EC 3.1.3.15), encoded by hisB1.
- L Glutamate + 3 Imidazol 4 yl 2 oxopropyl phosphate <=> 2 Oxoglutarate + L Histidinol phosphate in the cytosol. histidinol phosphate transaminase (EC 2.6.1.9), encoded by hisC.

Genes: hisG, hisD, hisB1, hisC, hisF, hisH, hisI, prsA

Subsystem: Histidine metabolism